# Cardiolipin Biosynthesis CL(16:0/16:1(9Z)/18:2(9Z,12Z)/20:4(8Z,11Z,14Z,17Z)) (SMP0083515, PW084533)

Organism: Caenorhabditis elegans
Category: Metabolite Pathway / Metabolic

## Description
Cardiolipin (CL) is an important component of the inner mitochondrial membrane where it constitutes about 20% of the total lipid composition. It is essential for the optimal function of numerous enzymes that are involved in mitochondrial energy metabolism (Wikipedia). Cardiolipin biosynthesis occurs mainly in the mitochondria, but there also exists an alternative synthesis route for CDP-diacylglycerol that takes place in the endoplasmic reticulum. This second route may supplement this pathway. All membrane-localized enzymes are coloured dark green in the image. First, dihydroxyacetone phosphate (or glycerone phosphate) from glycolysis is used by the cytosolic enzyme glycerol-3-phosphate dehydrogenase [NAD(+)] to synthesize sn-glycerol 3-phosphate. Second, the mitochondrial outer membrane enzyme glycerol-3-phosphate acyltransferase esterifies an acyl-group to the sn-1 position of sn-glycerol 3-phosphate to form 1-acyl-sn-glycerol 3-phosphate (lysophosphatidic acid or LPA). Third, the enzyme 1-acyl-sn-glycerol-3-phosphate acyltransferase converts LPA into phosphatidic acid (PA or 1,2-diacyl-sn-glycerol 3-phosphate) by esterifying an acyl-group to the sn-2 position of the glycerol backbone. PA is then transferred to the inner mitochondrial membrane to continue cardiolipin synthesis. Fourth, magnesium-dependent phosphatidate cytidylyltransferase catalyzes the conversion of PA into CDP-diacylglycerol. Fifth, CDP-diacylglycerol--glycerol-3-phosphate 3-phosphatidyltransferase synthesizes phosphatidylglycerophosphate (PGP). Sixth, phosphatidylglycerophosphatase and protein-tyrosine phosphatase dephosphorylates PGP to form phosphatidylglycerol (PG). Last, cardiolipin synthase catalyzes the synthesis of cardiolipin by transferring a phosphatidyl group from a second CDP-diacylglycerol to PG.

## Proteins
Probable glycerol-3-phosphate dehydrogenase 2 (gpdh-2, P34517); Probable cardiolipin synthase (CMP-forming) (crls-1, O01916); Uncharacterized protein (F13D11.3, Q19388); CDP-diacylglycerol--glycerol-3-phosphate 3-phosphatidyltransferase (pgs-1, Q9BL79); Phosphatidate cytidylyltransferase (cdgs-1, P53439); Putative 1-acyl-sn-glycerol-3-phosphate acyltransferase acl-1 (acl-1, Q93841); Probable glycerol-3-phosphate acyltransferase, mitochondrial (acl-6, Q22949)

## Metabolites
CDP-DG(16:0/16:1(9Z)); CDP-DG(18:2(9Z,12Z)/20:4(8Z,11Z,14Z,17Z)); CL(16:0/16:1(9Z)/18:2(9Z,12Z)/20:4(8Z,11Z,14Z,17Z)); Coenzyme A; Cytidine monophosphate; Cytidine triphosphate; Dihydroxyacetone phosphate; Glycerol 3-phosphate; Hydrogen Ion; LPA(16:0/0:0); NAD; NADH; PA(16:0/16:1(9Z)); PG(16:0/16:1(9Z)); PGP(16:0/16:1(9Z)); Palmitoleyl-CoA; Palmityl-CoA; Phosphate; Pyrophosphate; Water

## Reactions
1. NADH + Dihydroxyacetone phosphate + Hydrogen Ion => NAD + Glycerol 3-phosphate; catalysed by Glycerol-3-phosphate dehydrogenase [NAD(+)], cytoplasmic (gpdh-2)
2. Palmityl-CoA + Glycerol 3-phosphate => Coenzyme A + LPA(16:0/0:0); catalysed by Probable glycerol-3-phosphate acyltransferase, mitochondrial (acl-6)
3. LPA(16:0/0:0) + Palmitoleyl-CoA => Coenzyme A + PA(16:0/16:1(9Z)); catalysed by Putative 1-acyl-sn-glycerol-3-phosphate acyltransferase acl-1 (acl-1)
4. Transport: PA(16:0/16:1(9Z)) [Mitochondrial Outer Membrane] => PA(16:0/16:1(9Z)) [Mitochondrial Inner Membrane]
5. Cytidine triphosphate + PA(16:0/16:1(9Z)) => CDP-DG(16:0/16:1(9Z)) + Pyrophosphate; catalysed by Phosphatidate cytidylyltransferase (cdgs-1); EC 2.7.7.41
6. CDP-DG(16:0/16:1(9Z)) + Glycerol 3-phosphate => PGP(16:0/16:1(9Z)) + Cytidine monophosphate; catalysed by CDP-diacylglycerol--glycerol-3-phosphate 3-phosphatidyltransferase (pgs-1); EC 2.7.8.5
7. PGP(16:0/16:1(9Z)) + Water => PG(16:0/16:1(9Z)) + Phosphate; catalysed by Uncharacterized protein (F13D11.3)
8. PG(16:0/16:1(9Z)) + CDP-DG(18:2(9Z,12Z)/20:4(8Z,11Z,14Z,17Z)) => Cytidine monophosphate + CL(16:0/16:1(9Z)/18:2(9Z,12Z)/20:4(8Z,11Z,14Z,17Z)); catalysed by Probable cardiolipin synthase (CMP-forming) (crls-1)

## Linked pathways
Glycolysis via Dihydroxyacetone phosphate

## References
PMID 22409430, PMID 28978773, PMID 26121959, PMID 7906398, PMID 9851916, PMID 24449268